AGORA 1.03 Burkholderia cepacia GG4: Lipopolysaccharide biosynthesis
Organism: Burkholderia cepacia GG4
30 reactions and 20 genes.

1. 3-deoxy-D-manno-octulosonic-acid 8-phosphate synthease, reversible
   D-Arabinose 5-phosphate + H2O + Phosphoenolpyruvate <-> 3-Deoxy-D-manno-octulosonate 8-phosphate + phosphate  (cytosol)
   Genes: g.23290.CDS.1035

2. 3-deoxy-manno-octulosonate-8-phosphatase, EC 3.1.3.45
   H2O + 3-Deoxy-D-manno-octulosonate 8-phosphate -> 3-Deoxy-D-manno-2-octulosonate + phosphate  (cytosol)
   Genes: g.23290.CDS.110

3. 3-deoxy-manno-octulosonate cytidylyltransferase, EC 2.7.7.38
   CTP + 3-Deoxy-D-manno-2-octulosonate -> CMP-3-deoxy-D-manno-octulosonate + Diphosphate  (cytosol)
   Genes: g.23290.CDS.428 or (g.23290.CDS.2275 or g.23290.CDS.1524)

4. 3-deoxy-D-manno-octulosonic acid transferase
   CMP-3-deoxy-D-manno-octulosonate + KDO-lipid IV(A) <-> CMP + H+ + KDO(2)-lipid IV(A)  (cytosol)
   Genes: g.23290.CDS.2619

5. Endotoxin Synthesis (lauroyl transferase), EC 2.3.1.241
   Dodecanoyl-ACP (n-C12:0ACP) + KDO(2)-lipid IV(A) -> acyl carrier protein + KDO(2)-lipid IV(A) with laurate  (cytosol)
   Genes: g.23290.CDS.179

6. Endotoxin Synthesis (myristoyl transferase), EC 2.3.1.243
   KDO(2)-lipid IV(A) with laurate + Myristoyl-ACP (n-C14:0ACP) -> acyl carrier protein + KDO(2)-lipid (A)  (cytosol)
   Genes: unknown gene

7. heptosyltransferase I (LPS core synthesis), EC 2.4
   ADP-L-glycero-D-manno-heptose + KDO(2)-lipid (A) -> ADP + H+ + heptosyl-kdo2-lipidA  (cytosol)
   Genes: g.23290.CDS.2629 or g.23290.CDS.2425 or g.23290.CDS.1439

8. heptosyltransferase II (LPS core synthesis), EC 2
   ADP-L-glycero-D-manno-heptose + heptosyl-kdo2-lipidA -> ADP + H+ + heptosyl-heptosyl-kdo2-lipidA  (cytosol)
   Genes: g.23290.CDS.287

9. LPS heptose kinase I (LPS core synthesis)
   ATP + heptosyl-heptosyl-kdo2-lipidA -> ADP + H+ + phospho-heptosyl-heptosyl-kdo2-lipidA  (cytosol)
   Genes: unknown gene

10. heptosyltransferase III (LPS core synthesis)
   ADP-L-glycero-D-manno-heptose + phospho-heptosyl-heptosyl-kdo2-lipidA -> ADP + H+ + heptosyl-phospho-heptosyl-heptosyl-kdo2-lipidA  (cytosol)
   Genes: unknown gene

11. LPS heptose kinase II (LPS core synthesis)
   ATP + heptosyl-phospho-heptosyl-heptosyl-kdo2-lipidA -> ADP + H+ + phospho-heptosyl-phospho-heptosyl-heptosyl-kdo2-lipidA  (cytosol)
   Genes: unknown gene

12. 3-deoxy-D-manno-octulosonic acid transferase III (LPS core biosynthesis)
   CMP-3-deoxy-D-manno-octulosonate + phospho-heptosyl-phospho-heptosyl-heptosyl-kdo2-lipidA -> CMP + H+ + kdo-phospho-heptosyl-phospho-heptosyl-heptosyl-kdo2-lipidA  (cytosol)
   Genes: unknown gene

13. rhamnosyltransferase I (LPS core biosynthesis)
   dTDP-L-rhamnose + kdo-phospho-heptosyl-phospho-heptosyl-heptosyl-kdo2-lipidA -> dTDP + H+ + inner core oligosaccharide lipid A (E coli)  (cytosol)
   Genes: unknown gene

14. glucosyltransferase I (LPS core synthesis)
   inner core oligosaccharide lipid A (E coli) + UDPglucose -> glucosyl-inner core oligosaccharide lipid A + H+ + UDP  (cytosol)
   Genes: unknown gene

15. galactosyltransferase I (LPS core synthesis)
   glucosyl-inner core oligosaccharide lipid A + UDPglucose -> galactosyl-glucosyl-inner core oligosaccharide lipid A + H+ + UDP  (cytosol)
   Genes: unknown gene

16. glucosyltransferase II (LPS core synthesis)
   galactosyl-glucosyl-inner core oligosaccharide lipid A + UDPglucose -> glucosyl-galactosyl-glucosyl-inner core oligosaccharide lipid A + H+ + UDP  (cytosol)
   Genes: unknown gene

17. glucosyltransferase III (LPS core synthesis)
   glucosyl-galactosyl-glucosyl-inner core oligosaccharide lipid A + UDPglucose -> glucosyl-glucosyl-galactosyl-glucosyl-inner core oligosaccharide lipid A + H+ + UDP  (cytosol)
   Genes: unknown gene

18. heptosyltransferase IV (LPS core synthesis), EC 2.4.1.56
   ADP-L-glycero-D-manno-heptose + glucosyl-glucosyl-galactosyl-glucosyl-inner core oligosaccharide lipid A -> ADP + core oligosaccharide lipid A + H+  (cytosol)
   Genes: g.23290.CDS.4775

19. 3-deoxy-D-manno-octulosonic acid transferase, EC 2.4.99.12
   CMP-3-deoxy-D-manno-octulosonate + 2,3,23-Tetrakis(beta-hydroxymyristoyl)-D-glucosaminyl-1,6-beta-D-glucosamine 1,4-bisphosphate -> CMP + H+ + KDO-lipid IV(A)  (cytosol)
   Genes: g.23290.CDS.2619

20. sedoheptulose 7-phosphate isomerase (reversible)
   Sedoheptulose 7-phosphate <-> D-Glycero-D-manno-heptose 7-phosphate  (cytosol)
   Genes: unknown gene

21. D-glycero-D-manno-heptose 7-phosphate kinase
   ATP + D-Glycero-D-manno-heptose 7-phosphate -> ADP + D-Glycero-D-manno-heptose 1,7-bisphosphate + H+  (cytosol)
   Genes: unknown gene

22. D-glycero-D-manno-heptose 1,7-bisphosphate phosphatase
   D-Glycero-D-manno-heptose 1,7-bisphosphate + H2O -> D-Glycero-D-manno-heptose 1-phosphate + phosphate  (cytosol)
   Genes: unknown gene

23. D-glycero-D-manno-hepose 1-phosphate adenyltransferase, EC 2.7.7.70
   ATP + D-Glycero-D-manno-heptose 1-phosphate + H+ -> ADP-D-glycero-D-manno-heptose + Diphosphate  (cytosol)
   Genes: unknown gene

24. ADP-D-glycero-D-manno-heptose epimerase, EC 5.1.3.20
   ADP-D-glycero-D-manno-heptose -> ADP-L-glycero-D-manno-heptose  (cytosol)
   Genes: g.23290.CDS.2455

25. dTDP-4-dehydrorhamnose reductase, reversible
   dTDP-4-dehydro-6-deoxy-L-mannose(2-) + H+ + NADPH <-> dTDP-L-rhamnose + NADP+  (cytosol)
   Genes: g.23290.CDS.1964 or g.23290.CDS.1964

26. UDP-3-O-acetylglucosamine deacetylase, EC 3.5.1.108
   H2O + UDP-3-O-(3-hydroxytetradecanoyl)-N-acetylglucosamine -> acetate + UDP-3-O-(3-hydroxytetradecanoyl)-D-glucosamine  (cytosol)
   Genes: g.23290.CDS.3343 or g.23290.CDS.2781

27. UDP-3-O-(3-hydroxymyristoyl)glucosamine acyltransferase, EC 2.3.1.191
   (R)-3-Hydroxytetradecanoyl-[acyl-carrier protein] + UDP-3-O-(3-hydroxytetradecanoyl)-D-glucosamine -> acyl carrier protein + H+ + UDP-2,3-bis(3-hydroxytetradecanoyl)glucosamine  (cytosol)
   Genes: g.23290.CDS.1360

28. Lipid A disaccaride synthase, EC 2.4.1.182
   2,3-Bis(3-hydroxytetradecanoyl)-beta-D-glucosaminyl 1-phosphate + UDP-2,3-bis(3-hydroxytetradecanoyl)glucosamine -> H+ + Lipid A Disaccharide + UDP  (cytosol)
   Genes: g.23290.CDS.1930

29. Tetraacyldisaccharide 4kinase, EC 2.7.1.130
   ATP + Lipid A Disaccharide -> ADP + H+ + 2,3,23-Tetrakis(beta-hydroxymyristoyl)-D-glucosaminyl-1,6-beta-D-glucosamine 1,4-bisphosphate  (cytosol)
   Genes: g.23290.CDS.3

30. UDP-sugar hydrolase, EC 3.6.1.54
   H2O + UDP-2,3-bis(3-hydroxytetradecanoyl)glucosamine -> 2 H+ + 2,3-Bis(3-hydroxytetradecanoyl)-beta-D-glucosaminyl 1-phosphate + UMP  (cytosol)
   Genes: g.23290.CDS.1497

Genes: g.23290.CDS.2455, g.23290.CDS.2619, g.23290.CDS.179, g.23290.CDS.2629, g.23290.CDS.2425, g.23290.CDS.1439, g.23290.CDS.287, g.23290.CDS.4775, g.23290.CDS.428, g.23290.CDS.2275, g.23290.CDS.1524, g.23290.CDS.110, g.23290.CDS.1035, g.23290.CDS.1930, g.23290.CDS.1964, g.23290.CDS.3, g.23290.CDS.1360, g.23290.CDS.3343, g.23290.CDS.2781, g.23290.CDS.1497